Clostridium sp. 7_2_43FAA (cgj-tang/MAMBO_MCMC_run): Pyruvate metabolism
Organism: Clostridium sp.
9 reactions and 14 genes.
The model file names no subsystems; reactions are grouped by the subsystem or pathway that their identifiers have in BiGG, VMH, KEGG or MetaCyc, so a group may be only a fragment of its pathway.

1. aldehyde dehydrogenase (aminoacetaldehyde, nad[c]) (AACGLYDH), EC 1.2.1.3
   Aminoacetaldehyde + H2O + NAD+ <-> Glycine + 2 H+ + NADH  (cytosol)
   Genes: 0000000.0.peg.942 [g25]

2. acetate kinase (ACKr), EC 2.7.2.1
   acetate + ATP <-> Acetyl phosphate + ADP  (cytosol)
   Genes: 0000000.0.peg.1508 [g45] or 0000000.0.peg.1711 [g46]

3. phosphotransacetylase (PTAr), EC 2.3.1.8
   Acetyl-CoA + phosphate <-> Acetyl phosphate + CoA  (cytosol)
   Genes: 0000000.0.peg.1712 [g603]

4. alcohol dehydrogenase (ethanol) (ALCD2x), EC 1.1.1.1
   ethanol + NAD+ <-> acetaldehyde + H+ + NADH  (cytosol)
   Genes: 0000000.0.peg.1781 [g29] or 0000000.0.peg.453 [g30]

5. acetaldehyde dehydrogenase (acetylating) (ACALD), EC 1.2.1.10
   acetaldehyde + CoA + NAD+ <-> Acetyl-CoA + H+ + NADH  (cytosol)
   Genes: 0000000.0.peg.1781 [g29] or 0000000.0.peg.453 [g30]

6. Acetyl-CoA:carbon-dioxide ligase (ADP-forming) (ACCOACL), EC 6.4.1.2
   Acetyl-CoA + Carboxybiotin-carboxyl-carrier protein -> Holocarboxylase (biotin covalent bound to Lys residue of apoC) + Malonyl-CoA  (cytosol)
   Genes: 0000000.0.peg.2336 [g32] and 0000000.0.peg.2337 [g33]

7. Pyruvate-flavodoxin oxidoreductase (EC 1.2.7.-) (POR4), EC 1.2.7.1
   Acetyl-CoA + CO2 + Reduced ferredoxin <-> CoA + Oxidized ferredoxin + H+ + pyruvate  (cytosol)
   Genes: 0000000.0.peg.1636 [g582] or 0000000.0.peg.1949 [g583]

8. L-Lactate dehydrogenase, reversible (L_LACDr), EC 1.1.2.3
   2 Ferricytochrome c + (S)-lactate <-> 2 Ferrocytochrome C + 2 H+ + pyruvate  (cytosol)
   Genes: 0000000.0.peg.3488 [g468] or 0000000.0.peg.661 [g469]

9. pyruvate formate lyase (PFL), EC 2.3.1.54
   CoA + pyruvate -> Acetyl-CoA + Formate  (cytosol)
   Genes: 0000000.0.peg.2388 [g560] or 0000000.0.peg.3255 [g536]

Genes: 0000000.0.peg.942, 0000000.0.peg.1781, 0000000.0.peg.453, 0000000.0.peg.2336, 0000000.0.peg.2337, 0000000.0.peg.1508, 0000000.0.peg.1711, 0000000.0.peg.3488, 0000000.0.peg.661, 0000000.0.peg.2388, 0000000.0.peg.3255, 0000000.0.peg.1636, 0000000.0.peg.1949, 0000000.0.peg.1712